Pathway: Nitrogen cycle - Mycobacterium paraintracellulare
KEGG pathway mir01310
Organism: Mycobacterium paraintracellulare (Prokaryotes > Bacteria > Actinomycetota > Mycobacterium)
Genes are placed on KEGG's reference pathway by orthology. The organism may not use every step.
Class: Pathway map

[Dissimilatory nitrate reduction, nitrate => ammonia (module M00530, complete in this genome)]
Step 1: Nitrate => Nitrite. Nitrite + Acceptor + H2O <=> Nitrate + Reduced acceptor (R00798, EC 1.7.99.-). Catalysed by nitrate reductase / nitrite oxidoreductase, alpha subunit: OCQ_12160; nitrate reductase / nitrite oxidoreductase, beta subunit: OCQ_12170; nitrate reductase gamma subunit: OCQ_12190. Alternatively: Nitrate + Hydroquinone <=> Nitrite + Quinone + H2O (R09497, EC 1.7.5.1). Catalysed by nitrate reductase / nitrite oxidoreductase, alpha subunit: OCQ_12160; nitrate reductase / nitrite oxidoreductase, beta subunit: OCQ_12170; nitrate reductase gamma subunit: OCQ_12190.
Step 2: Nitrite => Ammonia. Ammonia + 3 NAD+ + 2 H2O <=> Nitrite + 3 NADH + 3 H+ (R00787, EC 1.7.1.15). Catalysed by nitrite reductase (NADH) large subunit: OCQ_49150; nitrite reductase (NADH) small subunit: OCQ_49140.

[Denitrification, nitrate => nitrogen (module M00529, partly present)]
Step 1: Nitrate => Nitrite. Reaction R00798 (OCQ_12160, OCQ_12170, OCQ_12190), as in step 1 of module M00530.
Step 2: Nitrite => Nitric oxide. Nitric oxide + H2O + Ferricytochrome c <=> Nitrite + Ferrocytochrome c + H+ (R00783, EC 1.7.2.1). Catalysed by nitrite reductase (NO-forming): OCQ_18170. Alternatively: Nitric oxide + H2O + Oxidized azurin <=> Nitrite + Reduced azurin + H+ (R00785, EC 1.7.2.1). Catalysed by nitrite reductase (NO-forming): OCQ_18170.
Step 3: Nitric oxide => Nitrous oxide. Reaction R00294. No gene is listed for this step.
Step 4: Nitrous oxide => Nitrogen. Reaction R02804. No gene is listed for this step.

[Modules complete in this genome]
- Dissimilatory nitrate reduction, nitrate => ammonia (M00530)
